# Cardiolipin Biosynthesis CL(15:0/a-17:0/i-17:0/i-20:0) (SMP0222748)

Organism: Homo sapiens
Category: Metabolite Pathway / Metabolic

## Summary
Cardiolipin (CL) is an important component of the inner mitochondrial membrane where it constitutes about 20% of the total lipid composition. It is essential for the optimal function of numerous enzymes that are involved in mitochondrial energy metabolism (Wikipedia). Cardiolipin biosynthesis occurs mainly in the mitochondria, but there also exists an alternative synthesis route for CDP-diacylglycerol that takes place in the endoplasmic reticulum. This second route may supplement this pathway. All membrane-localized enzymes are coloured dark green in the image. First, dihydroxyacetone phosphate (or glycerone phosphate) from glycolysis is used by the cytosolic enzyme glycerol-3-phosphate dehydrogenase [NAD(+)] to synthesize sn-glycerol 3-phosphate. Second, the mitochondrial outer membrane enzyme glycerol-3-phosphate acyltransferase esterifies an acyl-group to the sn-1 position of sn-glycerol 3-phosphate to form 1-acyl-sn-glycerol 3-phosphate (lysophosphatidic acid or LPA). Third, the enzyme 1-acyl-sn-glycerol-3-phosphate acyltransferase converts LPA into phosphatidic acid (PA or 1,2-diacyl-sn-glycerol 3-phosphate) by esterifying an acyl-group to the sn-2 position of the glycerol backbone. PA is then transferred to the inner mitochondrial membrane to continue cardiolipin synthesis. Fourth, magnesium-dependent phosphatidate cytidylyltransferase catalyzes the conversion of PA into CDP-diacylglycerol. Fifth, CDP-diacylglycerol--glycerol-3-phosphate 3-phosphatidyltransferase synthesizes phosphatidylglycerophosphate (PGP). Sixth, phosphatidylglycerophosphatase and protein-tyrosine phosphatase dephosphorylates PGP to form phosphatidylglycerol (PG). Last, cardiolipin synthase catalyzes the synthesis of cardiolipin by transferring a phosphatidyl group from a second CDP-diacylglycerol to PG. It requires a divalent metal cation cofactor.

## Reactions among these elements
1. Dihydroxyacetone phosphate + NADH => Glycerol 3-phosphate + NAD; catalysed by Glycerol-3-phosphate dehydrogenase [NAD(+)], cytoplasmic (GPD1)
2. CDP-DG(15:0/15:0) + Glycerol 3-phosphate => PGP(15:0/15:0) + Cytidine monophosphate; catalysed by CDP-diacylglycerol--glycerol-3-phosphate 3-phosphatidyltransferase, mitochondrial

## Proteins
Glycerol-3-phosphate dehydrogenase [NAD(+)], cytoplasmic (GPD1, P21695); 1-Acyl-sn-glycerol-3-phosphate acyltransferase epsilon (AGPAT5, Q9NUQ2); Phosphatidate cytidylyltransferase 2 (CDS2, O95674); CDP-diacylglycerol--glycerol-3-phosphate 3-phosphatidyltransferase, mitochondrial (PGS1, Q32NB8); Phosphatidylglycerophosphatase and protein-tyrosine phosphatase 1 (PTPMT1, Q8WUK0); Cardiolipin synthase (CRLS1, Q9UJA2); Glycerol-3-phosphate acyltransferase

## Genes in the diagram
GPAM

## Metabolites
CDP-DG(15:0/15:0); Coenzyme A; Cytidine monophosphate; Cytidine triphosphate; Dihydroxyacetone phosphate; Glycerol 3-phosphate; Hydrogen Ion; LysoPA(15:0/0:0); NAD; NADH; Oleoyl-CoA; PA(15:0/15:0); PG(16:0/16:0); PGP(15:0/15:0); Phosphate; Pyrophosphate; Tetradecanoyl-CoA ; Water

## References
PMID 16678169, PMID 21173190, PMID 22409430, PMID 18238778, PMID 24549054, PMID 7772607, PMID 14702039, PMID 17974005